Cardiolipin Biosynthesis CL(14:0/22:6(4Z,7Z,10Z,13Z,16Z,19Z)/16:0/20:2(11Z,14Z)) (PW305023)

Organism: Mus musculus
Category: Metabolic
Propagated by homology from PW223046

Summary:
Cardiolipin (CL) is an important component of the inner mitochondrial membrane where it constitutes about 20% of the total lipid composition. It is essential for the optimal function of numerous enzymes that are involved in mitochondrial energy metabolism (Wikipedia). Cardiolipin biosynthesis occurs mainly in the mitochondria, but there also exists an alternative synthesis route for CDP-diacylglycerol that takes place in the endoplasmic reticulum. This second route may supplement this pathway. All membrane-localized enzymes are coloured dark green in the image. First, dihydroxyacetone phosphate (or glycerone phosphate) from glycolysis is used by the cytosolic enzyme glycerol-3-phosphate dehydrogenase [NAD(+)] to synthesize sn-glycerol 3-phosphate. Second, the mitochondrial outer membrane enzyme glycerol-3-phosphate acyltransferase esterifies an acyl-group to the sn-1 position of sn-glycerol 3-phosphate to form 1-acyl-sn-glycerol 3-phosphate (lysophosphatidic acid or LPA). Third, the enzyme 1-acyl-sn-glycerol-3-phosphate acyltransferase converts LPA into phosphatidic acid (PA or 1,2-diacyl-sn-glycerol 3-phosphate) by esterifying an acyl-group to the sn-2 position of the glycerol backbone. PA is then transferred to the inner mitochondrial membrane to continue cardiolipin synthesis. Fourth, magnesium-dependent phosphatidate cytidylyltransferase catalyzes the conversion of PA into CDP-diacylglycerol. Fifth, CDP-diacylglycerol--glycerol-3-phosphate 3-phosphatidyltransferase synthesizes phosphatidylglycerophosphate (PGP). Sixth, phosphatidylglycerophosphatase and protein-tyrosine phosphatase dephosphorylates PGP to form phosphatidylglycerol (PG). Last, cardiolipin synthase catalyzes the synthesis of cardiolipin by transferring a phosphatidyl group from a second CDP-diacylglycerol to PG. It requires a divalent metal cation cofactor.

Proteins:
Glycerol-3-phosphate dehydrogenase [NAD(+)], cytoplasmic (Gpd1, P13707); Glycerol-3-phosphate dehydrogenase [NAD(+)], cytoplasmic (Gpd1, Q5DTS5); 1-Acyl-sn-glycerol-3-phosphate acyltransferase epsilon (Agpat5, Q9D1E8); 1-acyl-sn-glycerol-3-phosphate acyltransferase epsilon (Agpat5, Q8CGN6); Phosphatidate cytidylyltransferase 2 (Cds2, Q99L43); Phosphatidate cytidylyltransferase 2 (Cds2, Q6NSU1); CDP-diacylglycerol--glycerol-3-phosphate 3-phosphatidyltransferase, mitochondrial (Pgs1, Q8BHF7); CDP-diacylglycerol--glycerol-3-phosphate 3-phosphatidyltransferase, mitochondrial (Pgs1, Q8R4R7); Phosphatidylglycerophosphatase and protein-tyrosine phosphatase 1 (Ptpmt1, Q66GT5); Phosphatidylglycerophosphatase and protein-tyrosine phosphatase 1 (Ptpmt1, Q9D622); Glycerol-3-phosphate acyltransferase; Cardiolipin synthase

Genes in the diagram:
Gpam, Crls1

Metabolites:
CDP-DG(14:0/18:1(9Z)); Coenzyme A; Cytidine monophosphate; Cytidine triphosphate; Dihydroxyacetone phosphate; Glycerol 3-phosphate; Hydrogen Ion; LysoPA(14:0/0:0); NAD; NADH; Oleoyl-CoA; PA(14:0/18:1(9Z)); PG(16:0/16:0); PGP(14:0/18:1(9Z)); Phosphate; Pyrophosphate; Tetradecanoyl-CoA ; Water

Reactions among these elements:
1. Dihydroxyacetone phosphate + NADH => Glycerol 3-phosphate + NAD; enzyme: Glycerol-3-phosphate dehydrogenase [NAD(+)], cytoplasmic (Gpd1)
2. CDP-DG(14:0/18:1(9Z)) + Glycerol 3-phosphate => PGP(14:0/18:1(9Z)) + Cytidine monophosphate; enzyme: CDP-diacylglycerol--glycerol-3-phosphate 3-phosphatidyltransferase, mitochondrial
3. Tetradecanoyl-CoA  + Glycerol 3-phosphate => Coenzyme A + LysoPA(14:0/0:0); enzyme: Glycerol-3-phosphate acyltransferase (Gpam), glycerol-3-phosphate acyltransferase
4. LysoPA(14:0/0:0) + Oleoyl-CoA => Coenzyme A + PA(14:0/18:1(9Z)); enzyme: 1-Acyl-sn-glycerol-3-phosphate acyltransferase epsilon